One subsystem of SRR9220463.asm1 (Gibbons-Lab/2021_microbiome_course_data), a genome-scale metabolic model of an organism or community that the file does not name: 7 reactions and 7 genes.
The model file names no subsystems; reactions are grouped by the subsystem or pathway that their identifiers have in BiGG, VMH, KEGG or MetaCyc, so a group may be only a fragment of its pathway.

1. Adenylate kinase (d form)
   DAMP + DATP <-> 2 DADP  (cytosol)
   Genes: k141_32_39

2. 3'-Phospho-5'-adenylyl sulfate 3'-phosphohydrolase, EC 3.1.3.7
   H2O + 3'-Phosphoadenylyl sulfate -> Adenosine 5'-phosphosulfate + Phosphate  (cytosol)
   Genes: k141_154_54

3. Adenylate kinase
   CMP + CTP <-> 2 CDP  (cytosol)
   Genes: k141_32_39

4. Adenylate kinase
   CTP + DCMP <-> CDP + DCDP  (cytosol)
   Genes: k141_32_39

5. Nucleoside-diphosphatase (dUDP), EC 3.6.1.23
   DUDP + H2O -> DUMP + H+ + Phosphate  (cytosol)
   Genes: k141_162_17

6. Nucleoside-diphosphate kinase (ATP dIDP), EC 2.7.4.6
   ATP + DIDP; 2'-deoxyinosine-5'-diphosphate(3-) <-> ADP + DITP(4-)  (cytosol)
   Genes: k141_1_70

7. Sulfate adenylyltransferase, EC 2.7.7.4
   ATP + H+ + Sulfate -> Adenosine 5'-phosphosulfate + Diphosphate  (cytosol)
   Genes: k141_254_249 or (k141_254_247 and k141_254_248)

Genes: k141_32_39, k141_154_54, k141_162_17, k141_1_70, k141_254_249, k141_254_247, k141_254_248

Subsystem: Nucleotides